bin62.mdl (vicru93/Community-scale-metabolic-modelling-in-AD): Histidine metabolism
Organism: an organism or community that the file does not name
14 reactions and 26 genes.
The model file names no subsystems; reactions are grouped by the subsystem or pathway that their identifiers have in BiGG, VMH, KEGG or MetaCyc, so a group may be only a fragment of its pathway.

- 2-Oxoglutarate + L-histidinol-phosphate <-> L-Glutamate + imidazole acetol-phosphate in the cytosol. 5-Amino-2-oxopentanoate:2-oxoglutarate aminotransferase (EC 2.6.1.9), encoded by bin62.fa_assembly.RAST.CDS.486_mRNA and bin62.fa_assembly.RAST.CDS.486. Rhea 23747; KEGG R03243; MetaNetX MNXR95852.
- L-Glutamate + 5-Formiminotetrahydrofolate <-> Tetrahydrofolate + N-Formimino-L-glutamate in the cytosol. 5-Formiminotetrahydrofolate:L-glutamate N-formiminotransferase (EC 2.1.2.5), encoded by bin62.fa_assembly.RAST.CDS.476 or bin62.fa_assembly.RAST.CDS.476. Rhea 15100; KEGG R02287; MetaNetX MNXR139093.
- ATP + PRPP -> PPi + H+ + Phosphoribosyl-ATP in the cytosol. 1-(5-phospho-D-ribosyl)-ATP:diphosphate phospho-alpha-D-ribosyl-transferase (EC 2.4.2.17), encoded by bin62.fa_assembly.RAST.CDS.488. Rhea 18476; KEGG R01071; MetaNetX MNXR139023, MNXR96132.
- H2O + Phosphoribosyl-ATP -> PPi + 2 H+ + Phosphoribosyl-AMP in the cytosol. Phosphoribosyl-ATP pyrophosphohydrolase (EC 3.6.1.31), no gene assigned. Rhea 22829, 22831; KEGG R04035; MetaNetX MNXR103155, MNXR139237.
- H2O + Phosphoribosyl-AMP <-> phosphoribosylformiminoaicar-phosphate in the cytosol. 1-(5-phospho-D-ribosyl)-AMP 1,6-hydrolase (EC 3.5.4.19), encoded by bin62.fa_assembly.RAST.CDS.482 and bin62.fa_assembly.RAST.CDS.482_mRNA. Rhea 20050, 20052; KEGG R04037; MetaNetX MNXR103154.
- H+ + phosphoribosylformiminoaicar-phosphate <-> phosphoribulosylformimino-AICAR-phosphate in the cytosol. N-(5'-Phospho-D-ribosylformimino)-5-amino-1- (5''-phospho-D-ribosyl)-4-imidazolecarboxamide ketol-isomerase (EC 5.3.1.16), encoded by bin62.fa_assembly.RAST.CDS.484 and bin62.fa_assembly.RAST.CDS.484_mRNA. Rhea 15470, 15472; KEGG R04640; MetaNetX MNXR103169.
- L-Glutamine + phosphoribulosylformimino-AICAR-phosphate -> L-Glutamate + 2 H+ + D-erythro-imidazol-glycerol-phosphate + AICAR in the cytosol. Imidazole-glycerol-3-phosphate synthase (EC 4.3.2.10, 4.1.3.-, 2.4.2.-), encoded by bin62.fa_assembly.RAST.CDS.918 and bin62.fa_assembly.RAST.CDS.483 and bin62.fa_assembly.RAST.CDS.918_mRNA and bin62.fa_assembly.RAST.CDS.919_mRNA and bin62.fa_assembly.RAST.CDS.919 and bin62.fa_assembly.RAST.CDS.483_mRNA. Rhea 24796, 24795; KEGG R04558; MetaNetX MNXR100811.
- D-erythro-imidazol-glycerol-phosphate -> H2O + imidazole acetol-phosphate in the cytosol. D-erythro-1-(Imidazol-4-yl)glycerol 3-phosphate hydro-lyase (EC 4.2.1.19), encoded by bin62.fa_assembly.RAST.CDS.485 and bin62.fa_assembly.RAST.CDS.485_mRNA. Rhea 11041, 11043; KEGG R03457; MetaNetX MNXR100813.
- H2O + L-histidinol-phosphate -> Phosphate + L-Histidinol in the cytosol. L-Histidinol-phosphate phosphohydrolase (EC 3.1.3.15), encoded by bin62.fa_assembly.RAST.CDS.1598 and bin62.fa_assembly.RAST.CDS.1598_mRNA. Rhea 14468, 14466; KEGG R03013; MetaNetX MNXR100642.
- NAD + L-Histidinol <-> NADH + H+ + L-Histidinal in the cytosol. L-Histidinol:NAD+ oxidoreductase (EC 1.1.1.23), encoded by bin62.fa_assembly.RAST.CDS.487_mRNA and bin62.fa_assembly.RAST.CDS.487. Rhea 33800, 33802; KEGG R03012; MetaNetX MNXR107887.
- H2O + NAD + L-Histidinal -> NADH + 2 H+ + L-Histidine in the cytosol. L-Histidinal:NAD+ oxidoreductase (EC 1.1.1.23), encoded by bin62.fa_assembly.RAST.CDS.487_mRNA and bin62.fa_assembly.RAST.CDS.487. Rhea 33806, 33804; KEGG R01163; MetaNetX MNXR106847.
- L-Histidine -> NH3 + Urocanate in the cytosol. L-histidine ammonia-lyase (urocanate-forming) (EC 4.3.1.3), encoded by bin62.fa_assembly.RAST.CDS.206 and bin62.fa_assembly.RAST.CDS.206_mRNA. Rhea 21233, 21235; KEGG R01168; MetaNetX MNXR100639.
- H+ + 4-Imidazolone-5-propanoate <-> H2O + Urocanate in the cytosol. 4,5-Dihydro-4-oxo-5-imidazolepropanoate hydro-lyase (EC 4.2.1.49), encoded by bin62.fa_assembly.RAST.CDS.477_mRNA and bin62.fa_assembly.RAST.CDS.477. Rhea 13103, 13104; KEGG R02914; MetaNetX MNXR105150.
- H2O + H+ + 4-Imidazolone-5-propanoate -> N-Formimino-L-glutamate in the cytosol. 4-imidazolone-5-propanoate amidohydrolase (EC 3.5.2.7), encoded by bin62.fa_assembly.RAST.CDS.474_mRNA and bin62.fa_assembly.RAST.CDS.474. Rhea 23661, 23663; KEGG R02288; MetaNetX MNXR137949.

Genes: bin62.fa_assembly.RAST.CDS.486_mRNA, bin62.fa_assembly.RAST.CDS.486, bin62.fa_assembly.RAST.CDS.206, bin62.fa_assembly.RAST.CDS.206_mRNA, bin62.fa_assembly.RAST.CDS.488, bin62.fa_assembly.RAST.CDS.1598, bin62.fa_assembly.RAST.CDS.1598_mRNA, bin62.fa_assembly.RAST.CDS.487_mRNA, bin62.fa_assembly.RAST.CDS.487, bin62.fa_assembly.RAST.CDS.482, bin62.fa_assembly.RAST.CDS.482_mRNA, bin62.fa_assembly.RAST.CDS.484, bin62.fa_assembly.RAST.CDS.484_mRNA, bin62.fa_assembly.RAST.CDS.474_mRNA, bin62.fa_assembly.RAST.CDS.474, bin62.fa_assembly.RAST.CDS.918, bin62.fa_assembly.RAST.CDS.483, bin62.fa_assembly.RAST.CDS.918_mRNA, bin62.fa_assembly.RAST.CDS.919_mRNA, bin62.fa_assembly.RAST.CDS.919, bin62.fa_assembly.RAST.CDS.483_mRNA, bin62.fa_assembly.RAST.CDS.477_mRNA, bin62.fa_assembly.RAST.CDS.477, bin62.fa_assembly.RAST.CDS.485, bin62.fa_assembly.RAST.CDS.485_mRNA, bin62.fa_assembly.RAST.CDS.476